Caprolactam degradation in an organism or community that the file does not name
Subsystem of Prokaryote_Universal (emmamglass/reconstructor), a genome-scale metabolic model of an organism or community that the file does not name. It holds 20 reactions.
The model file names no subsystems; reactions are grouped by the subsystem or pathway that their identifiers have in BiGG, VMH, KEGG or MetaCyc, so a group may be only a fragment of its pathway.

- H2O + Cylamic acid => Sulfate + Cyclohexanamine in the cytosol. Cyclohexylsulfamate sulfohydrolase (EC 3.10.1.2), no gene assigned.
- H2O + O2 + Cyclohexanamine => NH3 + H2O2 + Cyclohexanone in the cytosol. Cyclohexylamine:oxygen oxidoreductase (deaminating) (EC 1.4.3.12), no gene assigned.
- NADH + H+ + Cyclohexanone <=> NAD + Hexalin in the cytosol. cyclohexanol:NAD+ oxidoreductase (EC 1.1.1.245, 1.1.1.90), no gene assigned.
- NADPH + O2 + H+ + Cyclohexanone => H2O + NADP + 2-Oxepanone in the cytosol. Cyclohexanone,Nadph:Oxygen Oxidoreductase (6-Hydroxylating 1,2-Lactonizing) (EC 1.14.13.22), no gene assigned.
- H2O + 2-Oxepanone => H+ + 6-Hydroxyhexanoate in the cytosol. epsilon-Caprolactone lactonohydrolase (EC 3.1.1.-, 3.1.1.17), no gene assigned.
- NADP + 6-Hydroxyhexanoate <=> NADPH + H+ + 6-Oxohexanoate in the cytosol. 6-Hydroxyhexanoate:NADP+ oxidoreductase (EC 1.1.1.2), no gene assigned.
- H2O + NADP + 6-Oxohexanoate <=> NADPH + 2 H+ + Adipate in the cytosol. 6-Oxohexanoate:NADP oxidoreductase (EC 1.2.1.4, 1.2.1.63), no gene assigned.
- ATP + CoA + Adipate => PPi + AMP + H+ + Adipyl-CoA in the cytosol. dicarboxylate acyl coa transferase (c6:0) (EC 6.2.1.-), no gene assigned.
- H+ + 6-Oxohexanoate <=> H2O + Cyclohexan-1,2-dione in the cytosol. Cyclohexane-1,2-Dione Acylhydrolase (Decyclizing) (EC 3.7.1.11), no gene assigned.
- NAD + 2-Hydroxycyclohexan-1-one <=> NADH + H+ + Cyclohexan-1,2-dione in the cytosol. 2-Hydroxycyclohexan-1-One:Nad+ Oxidoreductase (EC 1.1.1.174), no gene assigned.
- NAD + 6-Hydroxyhexanoate <=> NADH + H+ + 6-Oxohexanoate in the cytosol. 6-Hydroxyhexanoate:NAD oxidoreductase (EC 1.1.1.258), no gene assigned.
- 2-Oxoglutarate + Epsilcapramine <=> L-Glutamate + 6-Oxohexanoate in the cytosol. rxn03797 (EC 2.6.1.-, 2.6.1.af), no gene assigned.
- H2O + N-Cyclohexylformamide <=> Formate + Cyclohexanamine in the cytosol. rxn04749 (EC 3.5.1.-), no gene assigned.
- NAD + trans-1,2-Cyclohexanediol <=> NADH + H+ + 2-Hydroxycyclohexan-1-one in the cytosol. trans-cyclohexane-1,2-diol:NAD+ 1-oxidoreductase (EC 1.1.1.174), no gene assigned.
- NAD + cis-Cyclohexane-1,2-diol <=> NADH + H+ + 2-Hydroxycyclohexan-1-one in the cytosol. rxn04471 (EC 1.1.1.174), no gene assigned.
- NADPH + O2 + H+ + 2-Hydroxycyclohexan-1-one => H2O + NADP + 1-Oxa-2-oxo-3-hydroxycycloheptane in the cytosol. rxn04472 (EC 1.14.13.22), no gene assigned.
- H2O + epsilon-Caprolactam <=> Epsilcapramine in the cytosol. 2-Hydroxy-cyclohexan-1-one amidohydrolase (EC 3.5.2.-), no gene assigned.
- H+ + N-Cyclohexylformamide <=> H2O + Cyclohexyl isocyanide in the cytosol. N-cyclohexylformamide hydro-lyase (EC 4.2.1.103), no gene assigned.
- FADH2 + 5-Carboxy-2-pentenoyl-CoA => FAD + Adipyl-CoA in the cytosol. dicarboxylate acyl-coa dehydrogenase (c6:0) (EC 1.3.99.-), no gene assigned.
- NADH + O2 + H+ + Cyclohexane => H2O + NAD + Hexalin in the cytosol. rxn04754 (EC 1.14.15.-), no gene assigned.